Inositol phosphate metabolism in Enterococcus faecalis Com1
Subsystem of AGORA2 Enterococcus faecalis Com1, a genome-scale metabolic model of Enterococcus faecalis Com1, version 2.01. It holds 9 reactions and 6 genes.

- Water + 1D-myo-inositol 1-phosphate(2-) → myo-inositol + hydrogenphosphate in the cytosol. Myo-Inositol 1-Phosphatase (EC 3.1.3.25), encoded by UO1_RS14350.
- myo-inositol + Nicotinamide adenine dinucleotide → 2-Inosose + proton + Nicotinamide adenine dinucleotide - reduced in the cytosol. inositol 2 dehydrogenase (EC 1.1.1.18), encoded by UO1_RS13800.
- 2-Inosose → D-2,3-Diketo 4-deoxy-epi-inositol + Water in the cytosol. 2-Inosose dehydratase (EC 4.2.1.44), encoded by UO1_RS13795.
- D-2,3-Diketo 4-deoxy-epi-inositol + Water → 2-deoxy-5-keto-D-gluconic acid + proton in the cytosol. D-2,3-Diketo 4-deoxy-epi-inositol dehydratase (EC 3.7.1), encoded by UO1_RS13820.
- 5-Deoxy glucuronic acid ⇌ 2-deoxy-5-keto-D-gluconic acid in the cytosol. 5-deoxy-glucuronate isomerase (EC 5.3.1.-) (EC 5.3.1.30), encoded by UO1_RS13815.
- ATP + 2-deoxy-5-keto-D-gluconic acid → ADP + 6-phosphonato-5-dehydro-2-deoxy-D-gluconate(3-) + proton in the cytosol. 2-Deoxy-5-Keto-D-gluconate kinase (EC 2.7.1.92), encoded by UO1_RS13825 and UO1_RS13815.
- D-2,3-Diketo 4-deoxy-epi-inositol + Water → 5-Deoxy glucuronic acid + proton in the cytosol. D-2,3-Dikety 4-deoxy-epi-inisitol dehydratase (EC 3.7.1.22), encoded by UO1_RS13820.
- Water + 1D-myo-inositol 3-phosphate(2-) → myo-inositol + hydrogenphosphate in the cytosol. Myo-Inositol 3-Phosphatase (EC 3.1.3.25), encoded by UO1_RS14350.
- Water + 1D-myo-inositol 4-phosphate(2-) → myo-inositol + hydrogenphosphate in the cytosol. Myo-Inositol 4-Phosphatase (EC 3.1.3.25), encoded by UO1_RS14350.